Fructose and mannose metabolism in Bacillus subtilis subsp. subtilis str. 168
Subsystem of iBsu1147_modify (tibbdc/ecBSU1), a genome-scale metabolic model of Bacillus subtilis subsp. subtilis str. 168. It holds 6 reactions and 10 genes.
The model file names no subsystems; reactions are grouped by the subsystem or pathway that their identifiers have in BiGG, VMH, KEGG or MetaCyc, so a group may be only a fragment of its pathway.

1. Sorbitol dehydrogenase (EC 1.1.1.14) (SBTD_D2)
   NAD+ + D-Sorbitol <=> D-Fructose + H+ + NADH  (cytosol)
   Genes: gutB

2. Xylose isomerase (EC 5.3.1.5) (R00878)
   D-Glucose <=> D-Fructose  (cytosol)
   Genes: xylA

3. Fructose-bisphosphate aldolase class II (EC 4.1.2.13) (FBA2)
   D-Fructose 1-phosphate <=> Glycerone phosphate + D-Glyceraldehyde  (cytosol)
   Genes: fbaA

4. PTS system, mannitol-specific IIA component (EC 2.7.1.69)|PTS system, mannitol-specific IIB component (EC 2.7.1.69)|PTS system, mannitol-specific IIC component (EC 2.7.1.69);Phosphoenolpyruvate-protein phosphotransferase of PTS system (EC 2.7.3.9)(BSU13910);PTS system, mannose-specific IIA component (EC 2.7.1.69)|PTS system, mannose-specific IIB component (EC 2.7.1.69)|PTS system, mannose-specific IIC component (EC 2.7.1.69)(BSU12010) (R02630)
   D-Mannose + Protein N(pi)-phospho-L-histidine => D-Mannose 6-phosphate + Protein histidine  (cytosol)
   Genes: manP

5. Fructose-1,6-bisphosphatase, Bacillus type (EC 3.1.3.11);Fructose-1,6-bisphosphatase, GlpX type (EC 3.1.3.11)(BSU37090) (BFBP)
   D-Fructose 1,6-bisphosphate + H2O => D-Fructose 6-phosphate + H+ + Orthophosphate  (cytosol)
   Genes: glpX or fbp

6. Predicted rhamnose oligosaccharide ABC transport system, substrate-binding component;Predicted rhamnose oligosaccharide ABC transport system, permease component 2(BSU06980);Predicted rhamnose oligosaccharide ABC transport system, permease component(BSU06990);ABC-type polysaccharide transport system, permease component(BSU07110) (RMNt)
   H+, extracellular [extracellular space] + L-Rhamnose, extracellular [extracellular space] <=> H+ [cytosol] + L-Rhamnose [cytosol]
   Genes: (yesO and rhgP and rhgQ) or lplB